Glucosinolate biosynthesis in Chromohalobacter salexigens (strain DSM 3043 / ATCC BAA-138 / NCIMB 13768)
Subsystem of Path2Models BMID000000141749, a genome-scale metabolic model of Chromohalobacter salexigens (strain DSM 3043 / ATCC BAA-138 / NCIMB 13768). It holds 4 reactions and 3 genes.
The model assigns no subsystems; reactions are grouped by the KEGG pathway of their KEGG reaction, so a group may be only a fragment of its pathway. Arrows are two-way because the pipeline did not curate directions.

1. L-methionine:2-oxo-acid aminotransferase, EC 2.6.1.-, 2.6.1.88
   4-methylthio-2-oxobutanoate + an L-amino acid ⇌ a 2-oxocarboxylate + L-methionine zwitterion  (intracellular)

2. L-Valine:2-oxoglutarate aminotransferase, EC 2.6.1.42, 2.6.1.6
   3-methyl-2-oxobutanoate + L-glutamate ⇌ L-valine zwitterion + 2-oxoglutarate  (intracellular)
   Genes: CSAL_RS14760 or CSAL_RS06845 or MetaCyc_GCJW_3188_MONOMER

3. L-Isoleucine:2-oxoglutarate aminotransferase, EC 2.6.1.42, 2.6.1.67
   2-oxoglutarate + L-isoleucine zwitterion ⇌ (S)-3-methyl-2-oxovalerate + L-glutamate  (intracellular)
   Genes: CSAL_RS14760 or MetaCyc_GCJW_3188_MONOMER

4. L-Leucine:2-oxoglutarate aminotransferase, EC 2.6.1.42, 2.6.1.6, 2.6.1.67
   4-methyl-2-oxopentanoate + L-glutamate ⇌ L-leucine zwitterion + 2-oxoglutarate  (intracellular)
   Genes: CSAL_RS14760 or MetaCyc_GCJW_3188_MONOMER